One subsystem of filtered-Reactions.tbl (DriesClose/Validation-PaRMMoSaHN), a genome-scale metabolic model of an organism or community that the file does not name: 17 reactions and 3 genes.

1. ATP:NAD+ 2'-phosphotransferase, EC 2.7.1.23
   ATP + NAD => H+ + ADP + NADP  (cytosol)
   Genes: KDHFCO_02020
   KEGG R00104; MetaNetX MNXR101882

2. ATP:NADH 2'-phosphotransferase, EC 2.7.1.86, 2.7.1.96
   ATP + NADH => H+ + ADP + NADPH  (cytosol)
   Genes: KDHFCO_02020
   KEGG R00105; MetaNetX MNXR106390

3. Isocitrate:NADP+ oxidoreductase (decarboxylating), EC 1.1.1.42
   NADP + Isocitrate => CO2 + 2-Oxoglutarate + NADPH  (cytosol)
   Genes: KDHFCO_03385
   KEGG R00267; MetaNetX MNXR100781

4. D-glucose-6-phosphate:NADP+ 1-oxidoreductase, EC 1.1.1.49
   NADP + D-glucose-6-phosphate <=> H+ + NADPH + 6-phospho-D-glucono-1-5-lactone  (cytosol)
   Genes: KDHFCO_13005
   KEGG R00835; MetaNetX MNXR99907

5. beta-D-Glucose-6-phosphate:NADP+ 1-oxoreductase, EC 1.1.1.49
   NADP + beta-D-Glucose 6-phosphate <=> H+ + NADPH + 6-phospho-D-glucono-1-5-lactone  (cytosol)
   Genes: KDHFCO_13005
   KEGG R02736; MetaNetX MNXR99903

6. D-glucose-6-phosphate:NADP+ 1-oxidoreductase, EC 1.1.1.49
   NADP + 6-O-phosphonato-alpha-D-glucopyranose <=> H+ + NADPH + 6-phospho-D-glucono-1-5-lactone  (cytosol)
   Genes: KDHFCO_13005

7. Isocitrate:NADP+ oxidoreductase (decarboxylating), EC 1.1.1.42
   NADP + Isocitrate <=> H+ + NADPH + Oxalosuccinate  (cytosol)
   Genes: KDHFCO_03385
   KEGG R01899; MetaNetX MNXR105340

8. oxalosuccinate carboxy-lyase (2-oxoglutarate-forming), EC 1.1.1.42
   H+ + Oxalosuccinate => CO2 + 2-Oxoglutarate  (cytosol)
   Genes: KDHFCO_03385
   KEGG R00268; MetaNetX MNXR105305

9. Isocitrate:NADP+ oxidoreductase, EC 1.1.1.42
   NADP + D-threo-Isocitric acid <=> H+ + NADPH + Oxalosuccinate  (cytosol)
   Genes: KDHFCO_03385

10. Isocitrate:NADP+ oxidoreductase, EC 1.1.1.42
   NADP + D-erythro-Isocitric acid <=> H+ + NADPH + Oxalosuccinate  (cytosol)
   Genes: KDHFCO_03385

11. NAD kinase (GTP), EC 2.7.1.23
   NAD + GTP => H+ + NADP + GDP  (cytosol)
   Genes: KDHFCO_02020

12. NAD kinase (dATP), EC 2.7.1.23
   NAD + dATP => H+ + NADP + dADP  (cytosol)
   Genes: KDHFCO_02020

13. NAD kinase (dGTP), EC 2.7.1.23
   NAD + dGTP => H+ + NADP + dGDP  (cytosol)
   Genes: KDHFCO_02020

14. NAD kinase (dCTP), EC 2.7.1.23
   NAD + dCTP => H+ + NADP + dCDP  (cytosol)
   Genes: KDHFCO_02020

15. NAD kinase (dTTP), EC 2.7.1.23
   NAD + TTP => H+ + NADP + dTDP  (cytosol)
   Genes: KDHFCO_02020

16. Isocitrate:NADP+ oxidoreductase (decarboxylating), EC 1.1.1.42
   NADP + D-threo-Isocitric acid => CO2 + 2-Oxoglutarate + NADPH  (cytosol)
   Genes: KDHFCO_03385

17. Isocitrate:NADP+ oxidoreductase (decarboxylating), EC 1.1.1.42
   NADP + D-erythro-Isocitric acid => CO2 + 2-Oxoglutarate + NADPH  (cytosol)
   Genes: KDHFCO_03385

Genes: KDHFCO_02020, KDHFCO_03385, KDHFCO_13005

Subsystem: NAD/NADP-NADH/NADPH cytosolic interconversion (yeast)